AGORA 1.03 Campylobacter coli JV20: Valine, leucine, and isoleucine metabolism
Organism: Campylobacter coli JV20
20 reactions and 9 genes.

1. dihydroxy-acid dehydratase (2,3-dihydroxy-3-methylbutanoate), EC 4.2.1.9
   (R)-2,3-Dihydroxy-3-methylbutanoate -> 3-methyl-2-oxobutanoate + H2O  (cytosol)
   Genes: 864566.3.peg.923

2. 3-methyl-2-oxobutanoate synthase
   3-Carboxy-3-hydroxy-4-methylpentanoate + CoA + H+ <-> 3-methyl-2-oxobutanoate + Acetyl-CoA + H2O  (cytosol)
   Genes: 864566.3.peg.953

3. Valine Transaminase, EC 2.6.1.42, 2.6.1.6
   2-Oxoglutarate + L-valine <-> 3-methyl-2-oxobutanoate + L-glutamate(1-)  (cytosol)
   Genes: 864566.3.peg.1177

4. Isoleucine Transaminase, EC 2.6.1.42
   2-Oxoglutarate + L-isoleucine <-> 3-methyl-2-oxopentanoate + L-glutamate(1-)  (cytosol)
   Genes: 864566.3.peg.1177

5. Leucine Transaminase, EC 2.6.1.42, 2.6.1.6, 2.6.1.67
   2-Oxoglutarate + L-leucine <-> 4-methyl-2-oxopentanoate + L-glutamate(1-)  (cytosol)
   Genes: 864566.3.peg.1177

6. 3-isopropylmalate dehydrogenase (EC 1.1.1.85)
   3-Carboxy-2-hydroxy-4-methylpentanoate + NAD+ <-> 3-Carboxy-4-methyl-2-oxopentanoate + H+ + NADH  (cytosol)
   Genes: 864566.3.peg.954

7. 2-Oxo-4-methyl-3-carboxypentanoate decarboxylation, EC 1.1.1.85
   3-Carboxy-4-methyl-2-oxopentanoate + H+ -> 4-methyl-2-oxopentanoate + CO2  (cytosol)

8. 3-isopropylmalate dehydratase, EC 4.2.1.33
   3-Carboxy-2-hydroxy-4-methylpentanoate <-> 2-Isopropylmaleate + H2O  (cytosol)
   Genes: 864566.3.peg.955 and 864566.3.peg.956

9. 2-isopropylmalate hydratase, EC 4.2.1.33
   2-Isopropylmaleate + H2O <-> 3-Carboxy-3-hydroxy-4-methylpentanoate  (cytosol)
   Genes: 864566.3.peg.955 and 864566.3.peg.956

10. ketol-acid reductoisomerase (2,3-dihydroxy-3-methylbutanoate), EC 1.1.1.383, 1.1.1.86
   (R)-2,3-Dihydroxy-3-methylbutanoate + NADP+ <-> (S)-2-Acetolactate + H+ + NADPH  (cytosol)
   Genes: 864566.3.peg.1542

11. 2-Acetolactate pyruvate-lyase (carboxylating), EC 2.2.1.6
   (S)-2-Acetolactate + Thiamine diphosphate <-> Hydroxy ethyl Thiamin diphosphate + pyruvate  (cytosol)
   Genes: 864566.3.peg.37 and 864566.3.peg.38

12. (S)-2-Aceto-2-hydroxybutanoate pyruvate-lyase (carboxylating)
   2-Oxobutanoate + Hydroxy ethyl Thiamin diphosphate <-> (S)-2-Aceto-2-hydroxybutanoate + Thiamine diphosphate  (cytosol)
   Genes: 864566.3.peg.37 and 864566.3.peg.38

13. (S)-2-Aceto-2-hydroxybutanoate isomerase
   (S)-2-Aceto-2-hydroxybutanoate <-> (R)-3-Hydroxy-3-methyl-2-oxopentanoate  (cytosol)
   Genes: 864566.3.peg.1542

14. (R)-2,3-Dihydroxy-3-methylpentanoate:NADP+ oxidoreductase
   (R)-2,3-Dihydroxy-3-methylpentanoate + NADP+ <-> (R)-3-Hydroxy-3-methyl-2-oxopentanoate + H+ + NADPH  (cytosol)
   Genes: 864566.3.peg.1542

15. ketol-acid reductoisomerase (2-Acetolactate), EC 1.1.1.86
   (S)-2-Aceto-2-hydroxybutanoate + H+ + NADPH <-> (R)-2,3-Dihydroxy-3-methylpentanoate + NADP+  (cytosol)
   Genes: 864566.3.peg.1542

16. Dihydroxy-acid dehydratase (2,3-dihydroxy-3-methylpentanoate), EC 4.2.1.9
   (R)-2,3-Dihydroxy-3-methylpentanoate -> 3-methyl-2-oxopentanoate + H2O  (cytosol)
   Genes: 864566.3.peg.923

17. pyruvatethiamin diphosphate acetaldehydetransferase
   H+ + pyruvate + Thiamine diphosphate -> CO2 + Hydroxy ethyl Thiamin diphosphate  (cytosol)
   Genes: 864566.3.peg.37 and 864566.3.peg.38

18. Lipoamide synthase
   S-Acetyldihydrolipoamide + Thiamine diphosphate -> Hydroxy ethyl Thiamin diphosphate + lipoamide  (cytosol)

19. (S)-2-Acetolactate isomerase
   (S)-2-Acetolactate <-> 2-Oxo-3-hydroxyisovalerate  (cytosol)
   Genes: 864566.3.peg.1542

20. ketol-acid reductoisomerase (2,3-dihydroxy-3-methylbutanoate)
   (R)-2,3-Dihydroxy-3-methylbutanoate + NADP+ <-> 2-Oxo-3-hydroxyisovalerate + H+ + NADPH  (cytosol)
   Genes: 864566.3.peg.1542